iMF721 4 April 2014 (combogenomics/PhTAC125_metabolic_reconstruction): Synthesis and degradation of ketone bodies
Organism: an organism or community that the file does not name
3 reactions and 6 genes.
The model file names no subsystems; reactions are grouped by the subsystem or pathway that their identifiers have in BiGG, VMH, KEGG or MetaCyc, so a group may be only a fragment of its pathway.

1. (R)-3-Hydroxybutanoate:NAD+ oxidoreductase, EC 1.1.1.30
   NAD + (R)-3-Hydroxybutanoate ⇌ NADH + H+ + Acetoacetate  (cytosol)
   Genes: PSHAa2944

2. Succinyl-CoA:3-oxo-acid CoA-transferase, EC 2.8.3.5
   Succinyl-CoA + Acetoacetate ⇌ Succinate + Acetoacetyl-CoA  (cytosol)
   Genes: (PSHAa1446 and PSHAa1447) or (PSHAa2943 and PSHAa2942)

3. (S)-3-Hydroxy-3-methylglutaryl-CoA acetoacetate-lyase, EC 4.1.3.4
   HMG-CoA ⇌ Acetyl-CoA + Acetoacetate  (cytosol)
   Genes: PSHAa1448

Genes: PSHAa1446, PSHAa1447, PSHAa2943, PSHAa2942, PSHAa2944, PSHAa1448